KBase model GCF_000583875.1: Thiamine metabolism
Organism: Chlamydia avium 10DC88
3 reactions and 1 gene.
The model file names no subsystems; reactions are grouped by the subsystem or pathway that their identifiers have in BiGG, VMH, KEGG or MetaCyc, so a group may be only a fragment of its pathway.

1. 1-Deoxy-D-xylulose-5-phosphate pyruvate-lyase (carboxylating) (rxn03909_c0), EC 2.2.1.7
   Pyruvate + H+ + Glyceraldehyde3-phosphate -> CO2 + 1-deoxy-D-xylulose5-phosphate  (cytosol)
   Genes: RT28_RS00560

2. 2-methyl-4-amino-5-hydroxymethylpyrimidine-diphosphate:4-methyl-5-(2-phosphoethyl)-thiazole 2-methyl-4-aminopyridine-5-methenyltransferase (rxn02305_c0), EC 2.5.1.3
   4-Methyl-5--2-phosphoethyl-thiazole + 4-Amino-2-methyl-5-diphosphomethylpyrimidine -> PPi + Thiamine phosphate  (cytosol)

3. Thiamin diphosphate phosphohydrolase (rxn00436_c0), EC 3.6.1.15
   Phosphate + 2 H+ + Thiamine phosphate -> H2O + TPP  (cytosol)